A KEGG organism pathway
Organism: Sphingobium fuliginis ATCC 27551 (Prokaryotes > Bacteria > Alphaproteobacteria > Sphingobium)
Projected from a reference pathway through KEGG orthologs, so not all of it need apply to this organism.
Only part of this genome's gene assignments is listed here.

Reaction sequence 1 (genes listed for only part of it):
1. UDP <=> dUDP. Reaction R02018.
2. dUDP <=> dUTP. ATP + dUDP <=> ADP + dUTP (R02331, EC 2.7.4.6). Catalysed by nucleoside-diphosphate kinase: FIL70_00900.
3. dUTP => dUMP. Reaction R02100.
4. dUMP => dTMP. dUMP + 5,10-Methylenetetrahydrofolate <=> Dihydrofolate + dTMP (R02101, EC 2.1.1.45). Catalysed by thymidylate synthase: thyA (FIL70_09900).
5. dTMP => dTDP. ATP + dTMP <=> ADP + dTDP (R02094, EC 2.7.4.9). Catalysed by dTMP kinase: tmk (FIL70_07160).
6. dTDP <=> dTTP. ATP + dTDP <=> ADP + dTTP (R02093, EC 2.7.4.6). Catalysed by nucleoside-diphosphate kinase: FIL70_00900.

Reaction sequence 2 (genes listed for only part of it):
1. IMP => N6-(1,2-Dicarboxyethyl)-AMP. GTP + IMP + L-Aspartate <=> GDP + Orthophosphate + N6-(1,2-Dicarboxyethyl)-AMP (R01135, EC 6.3.4.4). Catalysed by adenylosuccinate synthase: FIL70_16620.
2. N6-(1,2-Dicarboxyethyl)-AMP => AMP. Reaction R01083.
3. AMP <=> ADP. ATP + AMP <=> 2 ADP (R00127, EC 2.7.4.3). Catalysed by adenylate kinase: FIL70_17335.
4. ADP <=> ATP. ATP + NDP <=> ADP + Nucleoside triphosphate (R00331, EC 2.7.4.6). Catalysed by nucleoside-diphosphate kinase: FIL70_00900.

Reaction sequence 3 (genes listed for only part of it):
1. AMP => IMP. Reaction R00181.
2. IMP => Inosine. IMP + H2O <=> Inosine + Orthophosphate (R01126, EC 3.1.3.5). Catalysed by 5'/3'-nucleotidase: surE (FIL70_10070).
3. From the substrate of step 1: AMP => Adenosine. AMP + H2O <=> Adenosine + Orthophosphate (R00183, EC 3.1.3.5). Catalysed by 5'/3'-nucleotidase: surE.
4. Adenosine => Inosine. Adenosine + H2O <=> Inosine + Ammonia (R01560, EC 3.5.4.4). Catalysed by purine-nucleoside/S-methyl-5'-thioadenosine phosphorylase / adenosine deaminase: pgeF (FIL70_15995).
5. Inosine <=> Hypoxanthine. Inosine + Orthophosphate <=> Hypoxanthine + alpha-D-Ribose 1-phosphate (R01863, EC 2.4.2.1). Catalysed by purine-nucleoside/S-methyl-5'-thioadenosine phosphorylase / adenosine deaminase: pgeF.
6. Hypoxanthine => Xanthine. Hypoxanthine + NAD+ + H2O <=> Xanthine + NADH + H+ (R01768, EC 1.17.1.4). Catalysed by xanthine dehydrogenase YagT iron-sulfur-binding subunit: paoA (FIL70_14365).
7. Xanthine => Urate. Xanthine + NAD+ + H2O <=> Urate + NADH + H+ (R02103, EC 1.17.1.4). Catalysed by xanthine dehydrogenase YagT iron-sulfur-binding subunit: paoA.

Reaction sequence 4 (genes listed for only part of it):
1. ADP => dADP. Reaction R02017.
2. dADP <=> dATP. ATP + dADP <=> ADP + dATP (R01137, EC 2.7.4.6). Catalysed by nucleoside-diphosphate kinase: FIL70_00900.
3. New starting compound: GDP => dGDP. Reaction R02019.
4. dGDP <=> dGTP. ATP + dGDP <=> ADP + dGTP (R01857, EC 2.7.4.6). Catalysed by nucleoside-diphosphate kinase: FIL70_00900.
5. New starting compound: CDP => dCDP. Reaction R02024.
6. dCDP <=> dCTP. ATP + dCDP <=> ADP + dCTP (R02326, EC 2.7.4.6). Catalysed by nucleoside-diphosphate kinase: FIL70_00900.
7. New starting compound: UDP <=> dUDP. Reaction R02018.
8. dUDP <=> dUTP. Reaction R02331 (FIL70_00900), as in step 2 of reaction sequence 1.

Reaction sequence 5 (genes listed for only part of it):
1. IMP => Xanthosine 5'-phosphate. IMP + NAD+ + H2O <=> Xanthosine 5'-phosphate + NADH + H+ (R01130, EC 1.1.1.205). Catalysed by IMP dehydrogenase: guaB (FIL70_00885).
2. Xanthosine 5'-phosphate => GMP. Reaction R01230 or R01231.
3. GMP <=> GDP. Reaction R00332.
4. GDP <=> GTP. ATP + GDP <=> ADP + GTP (R00330, EC 2.7.4.6). Catalysed by nucleoside-diphosphate kinase: FIL70_00900.

Reaction sequence 6 (genes listed for only part of it):
1. GMP => Guanosine. GMP + H2O <=> Guanosine + Orthophosphate (R01227, EC 3.1.3.5). Catalysed by 5'/3'-nucleotidase: surE.
2. Guanosine <=> Guanine. Guanosine + Orthophosphate <=> Guanine + alpha-D-Ribose 1-phosphate (R02147, EC 2.4.2.1). Catalysed by purine-nucleoside/S-methyl-5'-thioadenosine phosphorylase / adenosine deaminase: pgeF.
3. Guanine => Xanthine. Reaction R01676.
4. Xanthine => Urate. Reaction R02103 (paoA), as in step 7 of reaction sequence 3.

Further reactions:
  UDP <=> UTP. ATP + UDP <=> ADP + UTP (R00156, EC 2.7.4.6). Catalysed by nucleoside-diphosphate kinase: FIL70_00900.
  CTP <=> CDP. ATP + CDP <=> ADP + CTP (R00570, EC 2.7.4.6). Catalysed by nucleoside-diphosphate kinase: FIL70_00900.
  Adenine <=> AMP. AMP + Diphosphate <=> Adenine + 5-Phospho-alpha-D-ribose 1-diphosphate (R00190, EC 2.4.2.7). Catalysed by adenine phosphoribosyltransferase: FIL70_13505.
  Adenine => Hypoxanthine. Adenine + H2O <=> Hypoxanthine + Ammonia (R01244, EC 3.5.4.2). Catalysed by adenine deaminase: FIL70_24860.
  dGTP => Deoxyguanosine. dGTP + H2O <=> Deoxyguanosine + Triphosphate (R01856, EC 3.1.5.1). Catalysed by dGTPase: FIL70_12395.
  dGMP => Deoxyguanosine. dGMP + H2O <=> Deoxyguanosine + Orthophosphate (R01968, EC 3.1.3.5). Catalysed by 5'/3'-nucleotidase: surE.
  UMP => Uridine. UMP + H2O <=> Uridine + Orthophosphate (R00963, EC 3.1.3.5). Catalysed by 5'/3'-nucleotidase: surE.
  CMP => Cytidine. CMP + H2O <=> Cytidine + Orthophosphate (R00511, EC 3.1.3.5). Catalysed by 5'/3'-nucleotidase: surE.
  dUMP => dUDP. ATP + dUMP <=> ADP + dUDP (R02098, EC 2.7.4.9). Catalysed by dTMP kinase: tmk.
  dUMP => Deoxyuridine. dUMP + H2O <=> Deoxyuridine + Orthophosphate (R02102, EC 3.1.3.5). Catalysed by 5'/3'-nucleotidase: surE.
  Deoxyuridine => dUMP. ATP + Deoxyuridine <=> ADP + dUMP (R02099, EC 2.7.1.21). Catalysed by thymidine kinase: FIL70_02785.
  dCMP => Deoxycytidine. dCMP + H2O <=> Deoxycytidine + Orthophosphate (R01664, EC 3.1.3.5). Catalysed by 5'/3'-nucleotidase: surE.
  dTMP => Thymidine. dTMP + H2O <=> Thymidine + Orthophosphate (R01569, EC 3.1.3.5). Catalysed by 5'/3'-nucleotidase: surE.
  Thymidine => dTMP. ATP + Thymidine <=> ADP + dTMP (R01567, EC 2.7.1.21). Catalysed by thymidine kinase: FIL70_02785.
  dTTP => dTMP. dTTP + H2O <=> dTMP + Diphosphate (R11323, EC 3.6.1.9). Catalysed by nucleoside triphosphate diphosphatase: mazG (FIL70_07195).
  Adenosine <=> Adenine. Adenosine + Orthophosphate <=> Adenine + alpha-D-Ribose 1-phosphate (R01561, EC 2.4.2.1). Catalysed by purine-nucleoside/S-methyl-5'-thioadenosine phosphorylase / adenosine deaminase: pgeF.
  Xanthosine 5'-phosphate => Xanthosine. Xanthosine 5'-phosphate + H2O <=> Xanthosine + Orthophosphate (R02719, EC 3.1.3.5). Catalysed by 5'/3'-nucleotidase: surE.
  ATP => AMP. ATP + H2O <=> AMP + Diphosphate (R00087, EC 3.6.1.9). Catalysed by nucleoside triphosphate diphosphatase: mazG.
  GTP => GMP. GTP + H2O <=> GMP + Diphosphate (R00426, EC 3.6.1.9). Catalysed by nucleoside triphosphate diphosphatase: mazG.
  UTP => UMP. UTP + H2O <=> UMP + Diphosphate (R00662, EC 3.6.1.9). Catalysed by nucleoside triphosphate diphosphatase: mazG.
  CTP => CMP. CTP + H2O <=> CMP + Diphosphate (R00515, EC 3.6.1.9). Catalysed by nucleoside triphosphate diphosphatase: mazG.
  XTP => Xanthosine 5'-phosphate. XTP + H2O <=> Xanthosine 5'-phosphate + Diphosphate (R02720, EC 3.6.1.66). Catalysed by XTP/dITP diphosphohydrolase: rdgB (FIL70_11320).
  dIDP <=> dITP. ATP + dIDP <=> ADP + dITP (R03530, EC 2.7.4.6). Catalysed by nucleoside-diphosphate kinase: FIL70_00900.
  dITP => 2'-Deoxyinosine 5'-phosphate. dITP + H2O <=> 2'-Deoxyinosine 5'-phosphate + Diphosphate (R03531, EC 3.6.1.66). Catalysed by XTP/dITP diphosphohydrolase: rdgB.
  2'-Deoxyinosine 5'-phosphate => Deoxyinosine. 2'-Deoxyinosine 5'-phosphate + H2O <=> Deoxyinosine + Orthophosphate (R12958, EC 3.1.3.5). Catalysed by 5'/3'-nucleotidase: surE.
  IDP <=> ITP. ATP + IDP <=> ADP + ITP (R00722, EC 2.7.4.6). Catalysed by nucleoside-diphosphate kinase: FIL70_00900.
  dAMP <=> dADP. ATP + dAMP <=> ADP + dADP (R01547, EC 2.7.4.3). Catalysed by adenylate kinase: FIL70_17335.
  dAMP => Deoxyadenosine. dAMP + H2O <=> Deoxyadenosine + Orthophosphate (R02088, EC 3.1.3.5). Catalysed by 5'/3'-nucleotidase: surE.

This pathway is Nucleotide metabolism - Sphingobium fuliginis ATCC 27551.
KEGG pathway sufl01232
Class: Pathway map

Modules complete in this genome:
  Adenine ribonucleotide biosynthesis, IMP => ADP,ATP (M00049)
  Pyrimidine deoxyribonucleotide biosynthesis, UDP => dTTP (M00938)
